A KEGG organism pathway
Organism: Legionella pneumophila subsp. pneumophila Thunder Bay (Prokaryotes > Bacteria > other Gammaproteobacteria > Legionella)
Genes are placed on KEGG's reference pathway by orthology. The organism may not use every step.

Reactions
* 3-Hydroxy-3-(4-methylpent-3-en-1-yl)glutaryl-CoA => 7-Methyl-3-oxo-6-octenoyl-CoA. 3-Hydroxy-3-(4-methylpent-3-en-1-yl)glutaryl-CoA <=> 7-Methyl-3-oxo-6-octenoyl-CoA + Acetate (R08090, EC 4.1.3.4). Catalysed by hydroxymethylglutaryl-CoA lyase: mvaB (LP6_1808).
* 7-Methyl-3-oxo-6-octenoyl-CoA => 5-Methylhex-4-enoyl-CoA. 7-Methyl-3-oxo-6-octenoyl-CoA + CoA <=> 5-Methylhex-4-enoyl-CoA + Acetyl-CoA (R08091, EC 2.3.1.16). Catalysed by acetyl-CoA acyltransferase: fadA (LP6_1334).
* (2E)-5-Methylhexa-2,4-dienoyl-CoA => 3-Hydroxy-5-methylhex-4-enoyl-CoA. (2E)-5-Methylhexa-2,4-dienoyl-CoA + H2O <=> 3-Hydroxy-5-methylhex-4-enoyl-CoA (R08093, EC 4.2.1.17). Catalysed by 3-hydroxyacyl-CoA dehydrogenase / enoyl-CoA hydratase / 3-hydroxybutyryl-CoA epimerase: yfcX (LP6_1575).
* 3-Hydroxy-5-methylhex-4-enoyl-CoA => 5-Methyl-3-oxo-4-hexenoyl-CoA. 3-Hydroxy-5-methylhex-4-enoyl-CoA + NAD+ <=> 5-Methyl-3-oxo-4-hexenoyl-CoA + NADH + H+ (R08094, EC 1.1.1.35). Catalysed by 3-hydroxyacyl-CoA dehydrogenase / enoyl-CoA hydratase / 3-hydroxybutyryl-CoA epimerase: yfcX.
* 5-Methyl-3-oxo-4-hexenoyl-CoA => 3-Methylcrotonyl-CoA. 5-Methyl-3-oxo-4-hexenoyl-CoA + CoA <=> 3-Methylcrotonyl-CoA + Acetyl-CoA (R08095, EC 2.3.1.16). Catalysed by acetyl-CoA acyltransferase: fadA.
* cis-2-Methyl-5-isopropylhexa-2,5-dienoyl-CoA => 3-Hydroxy-2,6-dimethyl-5-methylene-heptanoyl-CoA. cis-2-Methyl-5-isopropylhexa-2,5-dienoyl-CoA + H2O <=> 3-Hydroxy-2,6-dimethyl-5-methylene-heptanoyl-CoA (R06411, EC 4.2.1.17). Catalysed by 3-hydroxyacyl-CoA dehydrogenase / enoyl-CoA hydratase / 3-hydroxybutyryl-CoA epimerase: yfcX.
* trans-2-Methyl-5-isopropylhexa-2,5-dienoyl-CoA => 3-Hydroxy-2,6-dimethyl-5-methylene-heptanoyl-CoA. trans-2-Methyl-5-isopropylhexa-2,5-dienoyl-CoA + H2O <=> 3-Hydroxy-2,6-dimethyl-5-methylene-heptanoyl-CoA (R06412, EC 4.2.1.17). Catalysed by 3-hydroxyacyl-CoA dehydrogenase / enoyl-CoA hydratase / 3-hydroxybutyryl-CoA epimerase: yfcX.
* Links (R)-(+)-Citronellal and Citronellate. (R)-(+)-Citronellal + NAD+ + H2O <=> Citronellate + NADH + H+ (R08087, EC 1.2.1.-). Catalysed by citronellol/citronellal dehydrogenase: LP6_1363.
* Links (S)-(-)-Citronellal and Citronellate. (S)-(-)-Citronellal + NAD+ + H2O <=> Citronellate + NADH + H+ (R08096, EC 1.2.1.-). Catalysed by citronellol/citronellal dehydrogenase: LP6_1363.
* Links beta-Citronellol and (R)-(+)-Citronellal. beta-Citronellol + NAD+ <=> (R)-(+)-Citronellal + NADH + H+ (R10125, EC 1.1.1.-). Catalysed by citronellol/citronellal dehydrogenase: LP6_1363.
* Links (-)-Citronellol and (S)-(-)-Citronellal. (-)-Citronellol + NAD+ <=> (S)-(-)-Citronellal + NADH + H+ (R10126, EC 1.1.1.-). Catalysed by citronellol/citronellal dehydrogenase: LP6_1363.

The pathway described above: Pinene, camphor and geraniol degradation - Legionella pneumophila subsp. pneumophila Thunder Bay
KEGG pathway lpm00907
Class: Metabolism > Metabolism of terpenoids and polyketides
